AGORA2 Bacillus cereus 172560W: Inositol phosphate metabolism
Organism: Bacillus cereus 172560W
4 reactions and 2 genes.

1. Myo-Inositol 1-Phosphatase, EC 3.1.3.25
   H2O + 1D-myo-inositol 1-phosphate(2-) -> myo-inositol + phosphate  (cytosol)
   Genes: BCERE0005_RS17215

2. Myo-Inositol 3-Phosphatase, EC 3.1.3.25
   H2O + 1D-myo-inositol 3-phosphate(2-) -> myo-inositol + phosphate  (cytosol)
   Genes: BCERE0005_RS17215

3. Myo-Inositol 4-Phosphatase, EC 3.1.3.25
   H2O + 1D-myo-inositol 4-phosphate(2-) -> myo-inositol + phosphate  (cytosol)
   Genes: BCERE0005_RS17215

4. ATP:1-phosphatidyl-1D-myo-inositol-4-phosphate 5-phosphotransferase
   ATP + 1-phosphatidyl-1D-myo-inositol 4-phosphate(3-) <-> ADP + H+ + phosphatidylinositol 4,5-bisphosphate  (cytosol)
   Genes: WP_000836633.1